One subsystem of KBase model GCF_000016765.1, a genome-scale metabolic model of Rhizorhabdus wittichii RW1: 11 reactions and 12 genes.
The model file names no subsystems; reactions are grouped by the subsystem or pathway that their identifiers have in BiGG, VMH, KEGG or MetaCyc, so a group may be only a fragment of its pathway.

1. CoA:apo-[acyl-carrier-protein] pantetheinephosphotransferase, EC 2.7.8.-, 2.7.8.7
   CoA + apo-ACP <-> Adenosine 3-5-bisphosphate + ACP  (cytosol)
   Genes: SWIT_RS19570

2. ATP:pantothenate 4'-phosphotransferase, EC 2.7.1.33
   ATP + PAN <-> ADP + H+ + 4-phosphopantothenate  (cytosol)
   Genes: SWIT_RS15170

3. (R)-4'-Phosphopantothenate:L-cysteine ligase, EC 6.3.2.5
   CTP + L-Cysteine + 4-phosphopantothenate -> PPi + CMP + 2 H+ + (R)-4'-Phosphopantothenoyl-L-cysteine  (cytosol)
   Genes: SWIT_RS24650

4. N-[(R)-4'-Phosphopantothenoyl]-L-cysteine carboxy-lyase, EC 4.1.1.36
   H+ + (R)-4'-Phosphopantothenoyl-L-cysteine -> CO2 + Phosphopantetheine  (cytosol)
   Genes: SWIT_RS24650

5. ATP:pantetheine-4'-phosphate adenylyltransferase, EC 2.7.7.3
   ATP + Phosphopantetheine <-> PPi + Dephospho-CoA  (cytosol)
   Genes: SWIT_RS00110

6. ATP:dephospho-CoA 3'-phosphotransferase, EC 2.7.1.24
   ATP + Dephospho-CoA -> ADP + CoA + H+  (cytosol)
   Genes: SWIT_RS14320

7. (R)-4'-Phosphopantothenate:L-cysteine ligase, EC 6.3.2.5, 6.3.2.51
   ATP + L-Cysteine + 4-phosphopantothenate -> PPi + AMP + 2 H+ + (R)-4'-Phosphopantothenoyl-L-cysteine  (cytosol)
   Genes: SWIT_RS24650

8. (R)-Pantoate:NADP+ 2-oxidoreductase, EC 1.1.1.169
   NADP + Pantoate <-> NADPH + H+ + 2-Dehydropantoate  (cytosol)
   Genes: SWIT_RS03110 or SWIT_RS13660

9. 5,10-Methylenetetrahydrofolate:3-methyl-2-oxobutanoate hydroxymethyltransferase, EC 2.1.2.11
   H2O + 3-Methyl-2-oxobutanoate + 5-10-Methylenetetrahydrofolate <-> Tetrahydrofolate + 2-Dehydropantoate  (cytosol)
   Genes: SWIT_RS15775

10. 2,3-Dihydroxy-3-methylbutanoate:NADP+ oxidoreductase (isomerizing), EC 1.1.1.86
   NADPH + H+ + ALCTT <-> NADP + 2,3-Dihydroxy-isovalerate  (cytosol)
   Genes: SWIT_RS03110

11. 2,3-Dihydroxy-3-methylbutanoate hydro-lyase, EC 4.2.1.9
   2,3-Dihydroxy-isovalerate -> H2O + 3-Methyl-2-oxobutanoate  (cytosol)
   Genes: SWIT_RS15355 and SWIT_RS16515 and SWIT_RS23510 and SWIT_RS08390

Genes: SWIT_RS24650, SWIT_RS15355, SWIT_RS16515, SWIT_RS23510, SWIT_RS08390, SWIT_RS14320, SWIT_RS00110, SWIT_RS19570, SWIT_RS15170, SWIT_RS03110, SWIT_RS13660, SWIT_RS15775

Subsystem: Pantothenate and CoA biosynthesis